Galactose metabolism in Koribacter versatilis (strain Ellin345)
Subsystem of Path2Models BMID000000140739, a genome-scale metabolic model of Koribacter versatilis (strain Ellin345). It holds 27 reactions and 28 genes.
The model assigns no subsystems; reactions are grouped by the KEGG pathway of their KEGG reaction, so a group may be only a fragment of its pathway. Arrows are two-way because the pipeline did not curate directions.

reaction | equation | compartment | EC | gene rule | PMID
MNXR14890_i: ATP:alpha-D-glucose 6-phosphotransferase | H(+) + alpha-D-glucose 6-phosphate(2-) + ADP ⇌ ATP + alpha-D-glucose | intracellular | 2.7.1.1, 2.7.1.2 | Acid345_0003 or Acid345_3865 | -
MNXR35625_i: Lactose galactohydrolase | H2O + lactose ⇌ D-galactopyranose + alpha-D-glucose | intracellular | 3.2.1.108, 3.2.1.23 | Acid345_4484 | -
MNXR14892_i: alpha-D-Glucose 6-phosphate phosphohydrolase | H2O + alpha-D-glucose 6-phosphate(2-) ⇌ phosphate + alpha-D-glucose | intracellular | 3.1.3.9 | Acid345_0003 or Acid345_3865 | -
MNXR35877_i: R03634 | raffinose + D-galactopyranose ⇌ stachyose + H2O | intracellular | 3.2.1.22 | Acid345_1677 | -
MNXR59878_i: R05549 | melibiose + D-galactopyranose ⇌ manninotriose + H2O | intracellular | 3.2.1.22 | Acid345_1677 | -
MNXR32322_i: Raffinose galactohydrolase | H2O + raffinose ⇌ sucrose + D-galactopyranose | intracellular | 3.2.1.22 | Acid345_1677 | -
MNXR35560_i: galactitol:NAD+ 1-oxidoreductase | H(+) + NADH(2-) + D-galactopyranose ⇌ galactitol + NAD(+) | intracellular | 1.1.1.21 | Acid345_2661 | -
MNXR31513_i: galactitol:NADP+ 1-oxidoreductase | H(+) + NADPH + D-galactopyranose ⇌ galactitol + NADP(+) | intracellular | 1.1.1.21 | Acid345_2661 | -
MNXR31560_i: Galactosylglycerol galactohydrolase | H2O + 3-beta-D-galactosyl-sn-glycerol ⇌ alditol + D-galactopyranose | intracellular | 3.2.1.22 | Acid345_1677 | -
MNXR31168_i: Epimelibiose galactohydrolase | H2O + Epimelibiose ⇌ D-mannopyranose + D-galactopyranose | intracellular | 3.2.1.22 | Acid345_1677 | -
MNXR55703_i: Melibiitol galactohydrolase | H2O + 1-O-β-D-glucopyranosyl-D-mannitol ⇌ D-glucitol + D-galactopyranose | intracellular | 3.2.1.22 | Acid345_1677 | -
MNXR31508_i: 3-O-alpha-D-Galactosyl-1D-myo-inositol galactohydrolase | H2O + alpha-D-galactosyl-(1->3)-1D-myo-inositol ⇌ myo-inositol + D-galactopyranose | intracellular | 3.2.1.22 | Acid345_1677 | -
MNXR32659_i: ATP:D-galactose 1-phosphotransferase | H(+) + alpha-D-galactose 1-phosphate(2-) + ADP ⇌ ATP + D-galactopyranose | intracellular | 2.7.1.6 | Acid345_1701 | -
MNXR59222_i: Galactan galactohydrolase | H2O + galactan ⇌ galactan + D-galactopyranose | intracellular | 3.2.1.23 | Acid345_0901 or Acid345_4484 | -
MNXR31035_i: melibiose galactohydrolase | melibiose + H2O ⇌ D-glucopyranose + D-galactopyranose | intracellular | 3.2.1.20, 3.2.1.22 | Acid345_1677 | -
MNXR55928_i: sucrose glucohydrolase | sucrose + H2O ⇌ beta-D-fructofuranose + D-glucopyranose | intracellular | 3.2.1.10, 3.2.1.20, 3.2.1.26, 3.2.1.48 | Acid345_0387 or Acid345_0650 or Acid345_0921 | -
MNXR37123_i: UTP:alpha-D-glucose-1-phosphate uridylyltransferase | H(+) + diphosphate(3-) + UDP-D-glucose(2-) ⇌ H(+) + UTP (3-) + alpha-D-glucose 1-phosphate(2-) | intracellular | 2.7.7.9 | Acid345_4550 or MetaCyc_GHL8_4597_MONOMER | -
MNXR56013_i: UDP-glucose:alpha-D-galactose-1-phosphate uridylyltransferase | alpha-D-galactose 1-phosphate(2-) + UDP-D-glucose(2-) ⇌ alpha-D-glucose 1-phosphate(2-) + UDP-alpha-D-galactose | intracellular | 2.7.7.12 | Acid345_0343 or Acid345_1703 or MetaCyc_GHL8_2718_MONOMER or MetaCyc_GHL8_346_MONOMER | -
MNXR34277_i: alpha-D-Glucose 1-phosphate 1,6-phosphomutase | alpha-D-glucose 6-phosphate(2-) ⇌ alpha-D-glucose 1-phosphate(2-) | intracellular | 5.4.2.10, 5.4.2.2, 5.4.2.5, 5.4.2.6, 5.4.2.8 | MetaCyc_GHL8_1763_MONOMER | -
MNXR55998_i: UDP-glucose 4-epimerase | UDP-D-glucose(2-) ⇌ UDP-alpha-D-galactose | intracellular | 5.1.3.2 | Acid345_1702 or Acid345_3097 or Acid345_3613 or MetaCyc_GHL8_1714_MONOMER | -
MNXR55540_i: UTP:alpha-D-galactose-1-phosphate uridylyltransferase | H(+) + diphosphate(3-) + UDP-alpha-D-galactose ⇌ H(+) + UTP (3-) + alpha-D-galactose 1-phosphate(2-) | intracellular | 2.7.7.10 | Acid345_0343 or Acid345_1703 or MetaCyc_GHL8_2718_MONOMER or MetaCyc_GHL8_1715_MONOMER | -
MNXR59464_i: UTP:D-Tagatose 6-phosphate 1-phosphotransferase | 2 H(+) + D-tagatose 1,6-bisphosphate + UDP ⇌ UTP (3-) + D-tagatofuranose 6-phosphate(2-) | intracellular | 2.7.1.11 | Acid345_1623 or Acid345_3032 or Acid345_4086 | -
MNXR4173_i: ATP:D-tagatose-6-phosphate 1-phosphotransferase | H(+) + D-tagatose 1,6-bisphosphate + ADP ⇌ ATP + D-tagatofuranose 6-phosphate(2-) | intracellular | 2.7.1.11, 2.7.1.144, 2.7.1.145, 2.7.1.56 | Acid345_1623 or Acid345_3032 or Acid345_4086 | -
MNXR59463_i: CTP:D-Tagatose 6-phosphate 1-phosphotransferase | 2 H(+) + D-tagatose 1,6-bisphosphate + CDP ⇌ CTP(3-) + D-tagatofuranose 6-phosphate(2-) | intracellular | 2.7.1.11 | Acid345_1623 or Acid345_3032 or Acid345_4086 | -
MNXR59465_i: ITP:D-Tagatose 6-phosphate 1-phosphotransferase | 2 H(+) + D-tagatose 1,6-bisphosphate + IDP ⇌ ITP(3-) + D-tagatofuranose 6-phosphate(2-) | intracellular | 2.7.1.11 | Acid345_1623 or Acid345_3032 or Acid345_4086 | -
MNXR5031_i: D-tagatose 1,6-bisphosphate D-glyceraldehyde-3-phosphate-lyase (glycerone-phosphate-forming) | D-tagatose 1,6-bisphosphate ⇌ D-glyceraldehyde 3-phosphate + glycerone phosphate | intracellular | 4.1.2.40 | Acid345_1612 or MetaCyc_GHL8_1624_MONOMER | -
MNXR59797_i: N-acetyl-D-galactosamine 6-phosphate amidohydrolase | H2O + N-acetyl-D-galactosamine 6-phosphate ⇌ acetate + D-galactosamine 6-phosphate | intracellular | 3.5.1.25 | MetaCyc_GHL8_2803_MONOMER | -